Polycyclic aromatic hydrocarbon degradation - Rhodococcus sp. p52
KEGG pathway rhq00624
Organism: Rhodococcus sp. p52 (Prokaryotes > Bacteria > Actinomycetota > Rhodococcus)
Projected from a reference pathway through KEGG orthologs, so not all of it need apply to this organism.
Class: Metabolism > Xenobiotics biodegradation and metabolism

[Reactions]
- 3,4-Dihydroxybenzoate => 3-Carboxy-cis,cis-muconate. 3,4-Dihydroxybenzoate + Oxygen <=> 3-Carboxy-cis,cis-muconate (R01631, EC 1.13.11.3). Catalysed by protocatechuate 3,4-dioxygenase, alpha subunit: IM25_23010, IM25_14895; protocatechuate 3,4-dioxygenase, beta subunit: IM25_23005, IM25_14900.
- Fluorene => Fluoren-9-ol. Fluorene + Oxygen + NADH + H+ <=> Fluoren-9-ol + NAD+ + H2O (R05422, EC 1.14.12.-). Catalysed by dibenzofuran dioxygenase subunit alpha: IM25_23220; dibenzofuran dioxygenase subunit beta: IM25_23225.
- Fluoren-9-one => 1-Hydro-1,1a-dihydroxy-9-fluorenone. Fluoren-9-one + Oxygen + H+ + NADH <=> 1-Hydro-1,1a-dihydroxy-9-fluorenone + NAD+ (R07799, EC 1.14.12.-). Catalysed by dibenzofuran dioxygenase subunit alpha: IM25_23220; dibenzofuran dioxygenase subunit beta: IM25_23225.

[Compounds on the reference map, across all species]
Catechol; 3,4-Dihydroxybenzoate; 3-Hydroxybenzoate; Salicylate; 3-Carboxy-cis,cis-muconate; 3-(2-Hydroxyphenyl)propanoate; Indanone; Phthalate; Dihydrocoumarin; Naphthalene-1,2-diol; 2-Carboxybenzaldehyde; Phenanthrene-3,4-diol; 1-Hydroxy-2-naphthoate; 3,4-Dihydroxyphthalate; 4,5-Dihydroxyphthalate; (+)-cis-3,4-Dihydrophenanthrene-3,4-diol; 4-Carboxy-2-hydroxymuconate semialdehyde; cis-4,5-Dihydroxycyclohexa-1(6),2-diene-1,2-dicarboxylate; (3S,4R)-3,4-Dihydroxycyclohexa-1,5-diene-1,4-dicarboxylate; Terephthalate; 4-Hydroxyphthalate; Fluoren-9-ol; Fluoren-9-one; Benzo[a]pyrene; Fluorene; 3,4-Dihydroxyfluorene; 2-Hydroxy-4-(1-oxo-1,3-dihydro-2H-inden-2-ylidene)-but-2-enoic acid; 2-Formyl-1-indanone; 3-Hydroxy-1-indanone; (+)-(3S,4R)-cis-3,4-Dihydroxy-3,4-dihydrofluorene; 3,4-Dihydroxy-3,4-dihydro-9-fluorenone; 4-Hydroxy-9-fluorenone; 1,2-Dihydroxyfluorene; 2-Hydroxy-4-(2-oxo-1,3-dihydro-2H-inden-1-ylidene)but-2-enoic acid; 1-Formyl-2-indanone; 2-Indanone; 3-Isochromanone; Phenanthrene; 2-Hydroxy-2H-benzo[h]chromene-2-carboxylate; cis-4-(1'-Hydroxynaphth-2'-yl)-2-oxobut-3-enoate; 1-Hydroxy-2-naphthaldehyde; trans-9(S),10(S)-Dihydrodiolphenanthrene; Phenanthrene-9,10-oxide; 9-Hydroxyphenanthrene; Phenanthrene-1,2-oxide; 1-Phenanthrol; 1-Methoxyphenanthrene; Anthracene; Pyrene; 1-Hydroxypyrene; (3Z)-4-(2-Carboxyphenyl)-2-oxobut-3-enoate; Anthracene-cis-1,2-dihydrodiol; 1,2-Anthracenediol; Anthracene-9,10-dihydrodiol; 9,10-Dihydroxyanthracene; Anthraquinone; 1-Methoxy-2-hydroxyanthracene; 3-(2-Carboxyvinyl)naphthalene-2-carboxylic acid; 4-(3-Hydroxy-2-naphthyl)-2-oxobut-3-enoic acid; 6,7-Benzocoumarin; 3-Hydroxy-2-naphthoate; 2,3-Dihydroxynaphthalene; 3-[6-(Carboxymethylene)cyclohexa-2,4-dien-1-ylidene]-2-oxopropanate; 1,2-Dihydrophthalic acid; 1-Hydro-1,1a-dihydroxy-9-fluorenone; 2,3-Dihydroxy-2'-carboxybiphenyl; 2-Hydroxy-6-oxo-6-(2-carboxyphenyl)-hexa-2,4-dienoate; cis-4,5-Dihydroxy-4,5-dihydropyrene; 4,5-Dihydroxypyrene; Pyrene-4,5-dione; Phenanthrene-4,5-dicarboxylate; Phenanthrene-4-carboxylate; Pyrene-4,5-oxide; trans-4,5-Dihydroxy-4,5-dihydropyrene; cis-3,4-Phenanthrenedihydrodiol-4-carboxylate; Pyrene-1,6-dione; Pyrene-1,8-dione; 1-Methoxypyrene; 1,6-Dimethoxypyrene; 1-Hydroxy-6-methoxypyrene; 1-Methoxypyrene-6,7-oxide; 1,6-Dihydroxypyrene; 1,8-Dihydroxypyrene; 1-Hydroxypyrene-6,7-oxide; 1-Hydroxypyrene-7,8-oxide; Pyrene-1,2-oxide; 1-Pyrenylsulfate; Benzo[a]pyrene-cis-4,5-dihydrodiol; cis-4-(7-Hydroxtpyren-8-yl)-2-oxobut-3-enoate; cis-4-(8-Hydroxypyren-7-yl)-2-oxobut-3-enoate; 7,8-Dihydropyrene-8-carboxylate; 7,8-Dihydropyrene-7-carboxylate; Benzo[a]pyrene-cis-7,8-dihydrodiol; Benzo[a]pyrene-cis-9,10-dihydrodiol; 4,5-Chrysenedicarboxylate; 9,10-Dihydroxybenzo[a]pyrene; 4,5-Dihydroxybenzo[a]pyrene; 11,12-Dihydroxybenzo[a]pyrene; 10-Oxabenzo[def]chrysen-9-one; 5-Chrysenecarboxylate; 4-Chrysenecarboxylate; Benzo[a]pyrene-cis-11,12-dihydrodiol; Benzo[a]pyrene-trans-11,12-dihydrodiol; Benzo[a]pyrene-11,12-epoxide; Phthalate 3,4-cis-dihydrodiol; 4-(2-Hydroxyethoxycarbonyl)benzoate; Poly(ethylene terephthalate)

[Related pathways]
- Benzoate degradation; Naphthalene degradation
